370_genome (pavan-kumar-s/community_modelling): L-methionine biosynthesis I
Organism: an organism or community that the file does not name
20 reactions and 7 genes.

- Succinyl-CoA + L-Homoserine → CoA + O-Succinyl-L-homoserine in the cytosol. Succinyl-CoA:L-homoserine O-succinyltransferase (EC 2.3.1.46), encoded by NODE_3_139283_138252. KEGG R01777; MetaNetX MNXR100741.
- H+ + Succinate + Cystathionine ⇌ L-Cysteine + O-Succinyl-L-homoserine in the cytosol. O-Succinyl-L-homoserine succinate-lyase (adding cysteine) (EC 2.5.1.48), encoded by NODE_1_139128_140270 or NODE_2_63834_62668. KEGG R02508; MetaNetX MNXR107552.
- H2O + L-Cysteine → Pyruvate + H+ + NH3 + H2S in the cytosol. L-Cysteine hydrogen-sulfide-lyase (deaminating; pyruvate-forming) (EC 4.4.1.13, 4.4.1.6, 4.4.1.8), encoded by NODE_1_139128_140270 or NODE_1_439669_440952 or NODE_2_220860_222071 or NODE_2_552949_554193 or NODE_2_63834_62668. KEGG R00782; MetaNetX MNXR96994.
- H2O + L-Cystine ⇌ Pyruvate + NH3 + Thiocysteine in the cytosol. L-Cystine L-Cysteine-lyase (deaminating) (EC 4.4.1.13, 4.4.1.6, 4.4.1.8), encoded by NODE_1_139128_140270 or NODE_1_439669_440952 or NODE_2_220860_222071 or NODE_2_552949_554193 or NODE_2_63834_62668. KEGG R02408; MetaNetX MNXR96943.
- H2S + O-Succinyl-L-homoserine ⇌ Homocysteine + Succinate in the cytosol. O4-succinyl-L-homoserine:hydrogen sulfide S-(3-amino-3-carboxypropyl)transferase (EC 2.5.1.48), encoded by NODE_1_139128_140270 or NODE_2_63834_62668. KEGG R01288; MetaNetX MNXR104382.
- Selenocysteine + O-Succinylhomoserine ⇌ H+ + Succinate + Selenocystathionine in the cytosol. O4-succinyl-L-homoserine:L-selenocysteine Se-(3-amino-3-carboxypropyl)transferase (EC 2.5.1.48), encoded by NODE_1_139128_140270 or NODE_2_63834_62668.
- L-Cysteine + O-Succinyl-L-homoserine ⇌ H+ + Succinate + (2R)-2-azaniumyl-4-{[(2R)-2-azaniumyl-2-carboxylatoethyl]sulfanyl}butanoate in the cytosol. O-Succinyl-L-homoserine succinate-lyase (adding cysteine) (EC 2.5.1.48), encoded by NODE_1_139128_140270 or NODE_2_63834_62668.
- H2O + (2R)-2-azaniumyl-4-{[(2R)-2-azaniumyl-2-carboxylatoethyl]sulfanyl}butanoate → Pyruvate + NH3 + Homocysteine in the cytosol. L-cystathionine L-homocysteine-lyase (deaminating; pyruvate-forming) (EC 4.4.1.13, 4.4.1.6, 4.4.1.8), encoded by NODE_1_139128_140270 or NODE_1_439669_440952 or NODE_2_220860_222071 or NODE_2_552949_554193 or NODE_2_63834_62668.
- Homocysteine + 5-Methyltetrahydrofolate → L-Methionine + Tetrahydrofolate in the cytosol. 5-Methyltetrahydrofolate:L-homocysteine S-methyltransferase (EC 2.1.1.13), no gene assigned. KEGG R00946; MetaNetX MNXR101481.
- Homocysteine + 5-Methyltetrahydropteroyltri-L-glutamate → L-Methionine + Tetrahydropteroyltri-L-glutamate in the cytosol. 5-Methyltetrahydropteroyltri-L-glutamate:L-homocysteine S-methyltransferase (EC 2.1.1.14), encoded by NODE_1_605706_607964. KEGG R04405; MetaNetX MNXR101555.
- 5-Methyltetrahydropteroyltri-L-glutamate + Selenohomocysteine ⇌ Tetrahydropteroyltri-L-glutamate + Selenomethionine in the cytosol. 5-methyltetrahydropteroyltri-L-glutamate:L-selenohomocysteine Se-methyltransferase (EC 2.1.1.14), encoded by NODE_1_605706_607964.
- H2O + Selenocystathionine → Pyruvate + NH3 + Selenohomocysteine in the cytosol. Selenocystathionine L-homocysteine-lyase (deaminating) (EC 4.4.1.13, 4.4.1.6, 4.4.1.8), encoded by NODE_1_139128_140270 or NODE_1_439669_440952 or NODE_2_220860_222071 or NODE_2_552949_554193 or NODE_2_63834_62668. KEGG R04941; MetaNetX MNXR104316.
- Selenocysteine + O-Acetylhomoserine ⇌ H+ + Acetate + Selenocystathionine in the cytosol. O-Acetylhomoserine succinate-lyase (adding cysteine) (EC 2.5.1.48), encoded by NODE_1_139128_140270 or NODE_2_63834_62668.
- O-Acetyl-L-homoserine + L-Cysteine ⇌ H+ + Acetate + Cystathionine in the cytosol. O-Acetyl-L-homoserine succinate-lyase (adding cysteine) (EC 2.5.1.48), encoded by NODE_1_139128_140270 or NODE_2_63834_62668.
- H2O + Cystathionine → Pyruvate + NH3 + Homocysteine in the cytosol. Cystathionine L-homocysteine-lyase (deaminating) (EC 4.4.1.13, 4.4.1.6, 4.4.1.8), encoded by NODE_1_139128_140270 or NODE_1_439669_440952 or NODE_2_220860_222071 or NODE_2_552949_554193 or NODE_2_63834_62668.
- Selenocysteine + O-Phosphorylhomoserine ⇌ H+ + Phosphate + Selenocystathionine in the cytosol. O-phosphorylhomoserine:selenocysteine Se-(3-amino-3-carboxypropyl)transferase (EC 2.5.1.48), encoded by NODE_1_139128_140270 or NODE_2_63834_62668. KEGG R04944; MetaNetX MNXR109239.
- MTTL + O-Succinyl-L-homoserine → H+ + L-Methionine + Succinate in the cytosol. O-succinylhomoserine lyase (methanethiol) (EC 2.5.1.48), encoded by NODE_1_139128_140270 or NODE_2_63834_62668.
- H+ + H2O + S-Alkyl-L-cysteine → Pyruvate + NH3 + Alkyl thiol in the cytosol. S-Alkyl-L-cysteine alkylthiol-lyase (deaminating) (EC 4.4.1.13, 4.4.1.6, 4.4.1.8), encoded by NODE_1_139128_140270 or NODE_1_439669_440952 or NODE_2_220860_222071 or NODE_2_552949_554193 or NODE_2_63834_62668. KEGG R02953; MetaNetX MNXR107849.
- H+ + H2O + S-Aryl-L-cysteine → Pyruvate + NH3 + RSH in the cytosol. RS-CH2-CH(NH3+)COO- thiol-lyase (deaminating) (EC 4.4.1.13, 4.4.1.6, 4.4.1.8), encoded by NODE_1_139128_140270 or NODE_1_439669_440952 or NODE_2_220860_222071 or NODE_2_552949_554193 or NODE_2_63834_62668. KEGG R03528; MetaNetX MNXR108231.
- O-Phospho-L-homoserine + Selenocysteine → Phosphate + Selenocystathionine in the cytosol. O-phosphorylhomoserine:selenocysteine Se-(3-amino-3-carboxypropyl)transferase (EC 2.5.1.48), encoded by NODE_1_139128_140270 or NODE_2_63834_62668.